One subsystem of 978 (emmaatlls/git_repository_emma), a genome-scale metabolic model of an organism or community that the file does not name: 5 reactions and 2 genes.
The model file names no subsystems; reactions are grouped by the subsystem or pathway that their identifiers have in BiGG, VMH, KEGG or MetaCyc, so a group may be only a fragment of its pathway.

1. Cadaverine aminotranferase
   1,5-Diaminopentane + 2-Oxoglutarate -> L-Glutamate + H2O + H+ + Piperideine  (cytosol)

2. 5-aminopentanoate:2-oxoglutarate aminotransferase, EC 2.6.1.48
   5-Aminopentanoate + 2-Oxoglutarate <-> L-Glutamate + 5-Oxopentanoate  (cytosol)

3. Glutarate-semialdehyde:NAD+ oxidoreductase, EC 1.2.1.20
   H2O + NAD+ + 5-Oxopentanoate <-> Glutarate + 2 H+ + NADH  (cytosol)
   Genes: JMOCGI_02513

4. Glutarate hydroxylase
   2-Oxoglutarate + Glutarate + O2 -> (S)-2-Hydroxyglutarate + CO2 + Succinate  (cytosol)

5. Piperideine dehydrogenase, EC 1.5.1
   2 H2O + NAD+ + Piperideine -> 5-Aminopentanoate + H+ + NADH  (cytosol)
   Genes: JMOCGI_04823

Subsystem: Lysine metabolism